One subsystem of AGORA2 Streptococcus mitis SK616, a genome-scale metabolic model of Streptococcus mitis SK616, version 2.01: 5 reactions and 10 genes.

reaction | equation | compartment | EC | gene rule | PMID
CDP-3,6-dideoxy-D-glucose 2-epimerase | CDP-3,6-dideoxy-D-glucose <=> CDP-3,6-dideoxy-D-mannose | cytosol | - | HMPREF1045_RS06000 or WP_000695337.1 | -
Glucose-1-Phosphate Thymidylyltransferase | dTTP + D-Glucose 1-phosphate + H+ => dTDP-glucose(2-) + Diphosphate | cytosol | 2.7.7.24 | HMPREF1045_RS05995 or WP_000676134.1 | -
DTDPglucose 4, 6-Dehydratase | dTDP-glucose(2-) => dTDP-4-dehydro-6-deoxy-alpha-D-glucose(2-) + H2O | cytosol | 4.2.1.46 | HMPREF1045_RS05985 or WP_000141490.1 | -
ADP:D-ribose-5-phosphate adenylyltransferase | ADP + H+ + alpha-D-Ribose 5-phosphate <=> ADPribose + phosphate | cytosol | - | WP_000832256.1 or HMPREF1045_RS06015 | -
ATP:D-ribose-5-phosphate 1-phosphotransferase | ATP + alpha-D-Ribose 5-phosphate <=> ADP + H+ + D-Ribose 1,5-bisphosphate | cytosol | - | WP_000068156.1 or HMPREF1045_RS10515 | -

Genes: HMPREF1045_RS06000, WP_000695337.1, HMPREF1045_RS05995, WP_000676134.1, WP_000832256.1, HMPREF1045_RS06015, WP_000068156.1, HMPREF1045_RS10515, HMPREF1045_RS05985, WP_000141490.1

Subsystem: Nucleotide sugar metabolism